One subsystem of Generic genome-scale metabolic model of Homo sapiens (QuantitativeBiology/ai-hackathon-humangem), a genome-scale metabolic model of Homo sapiens: 23 reactions and 27 genes.

reaction | equation | compartment | EC | gene rule | PMID
Methionine Synthase | 5-methyl-THF + selenohomocysteine -> H+ + selenomethionine + THF | nucleus | 2.1.1.13 | - | -
Methionine Synthase | 5-methyl-THF + selenohomocysteine -> H+ + selenomethionine + THF | endoplasmic reticulum | 2.1.1.13 | - | -
Flavin-Containing Monooxygenase | H+ + NADPH + O2 + selenomethionine -> H2O + NADP+ + selenomethionine-se-oxide | endoplasmic reticulum | 1.14.13.8 | FMO3 or FMO1 or FMO4 or FMO2 or FMO5 | -
ATP:selenate adenylyltransferase | ATP + H+ + selenate -> adenylylselenate + PPi | cytosol | 2.7.7.4 | - | -
ATP:adenylylsulfate 3'-phosphotransferase | adenylylselenate + ATP -> 3-phosphoadenylylselenate + ADP + H+ | cytosol | 2.7.1.25 | PAPSS1 or PAPSS2 | -
3-phosphoadenylylselenate reduction | 3-phosphoadenylylselenate + NADPH -> H+ + NADP+ + PAP + selenite | cytosol | - | - | -
hydrogen selenide:NADP+ oxidoreductase | 4 H+ + 3 NADPH + selenite <-> 3 H2O + 3 NADP+ + selenide | cytosol | 1.8.1.9 | TXNRD2 or TXNRD3 or TXNRD1 | -
ATP:selenide, water phosphotransferase | ATP + H2O + selenide -> AMP + Pi + selenophosphate | cytosol | 2.7.9.3 | SEPHS1 or SEPHS2 | -
L-selenocysteine selenide-lyase (L-alanine-forming) | alanine + H+ + pyridoxal-phosphate + selenide <-> pyridoxine-phosphate + selenocysteine | cytosol | 4.4.1.16 | SCLY | -
Selenocystathionine Lysteine-lyase (deaminating) | H2O + selenocystathionine <-> 2-oxobutyrate + H+ + NH3 + selenocysteine | cytosol | 4.4.1.1 | CTH | -
Selenomethionine methanethiol-lyase (deaminating) | H2O + selenomethionine <-> 2-oxobutyrate + H+ + methaneselenol + NH3 | cytosol | 4.4.1.1 | CTH | -
S-Adenosyl-L-methionine:thiol S-methyltransferase | H+ + SAH + se-methyl-L-selenocysteine <-> SAM + selenocysteine | cytosol | 2.1.1.9 | - | -
L-Serine hydro-lyase (adding homocysteine) | H2O + selenocystathionine -> selenohomocysteine + serine | cytosol | 4.2.1.22 | CBS | -
Se-Adenosylselenohomocysteine hydrolase | H2O + se-adenosyl-L-selenohomocysteine <-> adenosine + selenohomocysteine | cytosol | 3.13.2.1 | AHCY or AHCYL2 | -
flavin-containing monooxygenase (selenomethionine) | H+ + NADPH + O2 + selenomethionine -> H2O + NADP+ + selenomethionine-se-oxide | cytosol | 1.14.13.8 | FMO3 or FMO1 or FMO4 or FMO2 or FMO5 | 17173378, 15037206
ATP:L-selenomethione S-adenosyltransferase | ATP + H2O + selenomethionine <-> Pi + PPi + se-adenosylselenomethionine | cytosol | 2.5.1.6 | MAT1A or MAT2A | -
Se-methyl-L-selenocysteine methaneselenol-lyase (deaminating | H2O + se-methyl-L-selenocysteine -> H+ + methaneselenol + NH3 + pyruvate | cytosol | 4.4.1.16 | SCLY | -
Selenomethionine:tRNAMet ligase (AMP-forming) | ATP + selenomethionine + tRNA(met) -> AMP + PPi + selenomethionyl-tRNA(met) | cytosol | 6.1.1.10 | MARS1 or MARS2 | -
D-alanine:oxygen oxidoreductase (deaminating) | D-alanine + FAD + H2O -> FADH2 + H+ + NH3 + pyruvate | peroxisome | 1.4.3.3 | DAO | -
DNA (cytosine-5-)-methyltransferase (DNA) | DNA + se-adenosylselenomethionine -> DNA-5-methylcytosine + H+ + se-adenosyl-L-selenohomocysteine | nucleus | 2.1.1.37 | (DNMT3B and DNMT1) or TRDMT1 or DNMT3A or DNMT3L | -
D-Arginine:oxygen oxidoreductase (deaminating) | D-arginine + FAD + H2O -> 5-guanidino-2-oxopentanoate + FADH2 + H+ + NH3 | peroxisome | 1.4.3.3 | DAO | -
D-Ornithine:oxygen oxidoreductase (deaminating) | D-ornithine + FAD + H2O -> 5-amino-2-oxopentanoic acid + FADH2 + H+ + NH3 | peroxisome | 1.4.3.3 | DAO | -
flavin containing dimethylaniline monoxygenase (hypotaurine) | H+ + hypotaurine + NADH + O2 -> H2O + NAD+ + taurine | cytosol | 1.14.13.8 | FMO1 | 32156684

Genes: FMO3, FMO1, FMO4, FMO2, FMO5, PAPSS1, PAPSS2, TXNRD2, TXNRD3, TXNRD1, SEPHS1, SEPHS2, SCLY, CTH, CBS, AHCY, AHCYL2, MAT1A, MAT2A, MARS1, MARS2, DAO, DNMT3B, DNMT1, TRDMT1, DNMT3A, DNMT3L

Subsystem: Metabolism of other amino acids